protein (wtscott31/megasphaera-mjr8396c-gem): glucosylglycerol biosynthesis
Organism: Bifidobacterium adolescentis
8 reactions and 3 genes.

1. sn-Glycerol-3-phosphate:NAD+ 2-oxidoreductase, EC 1.1.1.94
   H+ + NADH + Glycerone-phosphate -> NAD + Glycerol-3-phosphate  (cytosol)
   Genes: WP_038443961.1
   KEGG R00842; MetaNetX MNXR99876

2. sn-Glycerol-3-phosphate:NADP+ 2-oxidoreductase, EC 1.1.1.94
   H+ + NADPH + Glycerone-phosphate -> NADP + Glycerol-3-phosphate  (cytosol)
   Genes: WP_038443961.1
   KEGG R00844; MetaNetX MNXR99877

3. ATP:alpha-D-glucose-1-phosphate adenylyltransferase, EC 2.7.7.27
   ATP + Glucose-1-phosphate <-> PPi + ADPglucose  (cytosol)
   Genes: WP_003809465.1
   KEGG R00948; MetaNetX MNXR100243

4. alpha-D-Glucose 1-phosphate 1,6-phosphomutase, EC 5.4.2.2
   Glucose-1-phosphate <-> D-glucose-6-phosphate  (cytosol)
   Genes: WP_033499400.1
   KEGG R08639; MetaNetX MNXR102548

5. D-Ribose 1,5-phosphomutase, EC 5.4.2.2
   Ribose 1-phosphate <-> ribose-5-phosphate  (cytosol)
   Genes: WP_033499400.1
   MetaNetX MNXR106810

6. alpha-D-Hexose 1-phosphate 1,6-phosphomutase, EC 5.4.2.2
   alpha-D-Hexose 1-phosphate <-> alpha-D-Hexose 6-phosphate  (cytosol)
   Genes: WP_033499400.1
   KEGG R03319; MetaNetX MNXR108091

7. alpha-D-glucose 1,6-phosphomutase, EC 5.4.2.2
   Glucose-1-phosphate <-> beta-D-Glucose 6-phosphate  (cytosol)
   Genes: WP_033499400.1

8. D-Ribose 1,5-phosphomutase, EC 5.4.2.2
   Ribose 1-phosphate <-> alpha-D-Ribose 5-phosphate  (cytosol)
   Genes: WP_033499400.1